Exchange/demand reaction in Pseudomonas fluorescens SBW25
Subsystem of AGORA2 Pseudomonas fluorescens SBW25, a genome-scale metabolic model of Pseudomonas fluorescens SBW25, version 2.01. It holds 195 reactions and 107 genes.
Reactions are grouped by the subsystem they have in other AGORA2 strains.

1. Demand for ATP, Cytosolic (DM_atp_c_)
   ATP + H2O => ADP + H+ + phosphate  (cytoplasm)

2. DNA replication (dreplication)
   => DNA replication  (cytoplasm)
   Genes: (PFLU_RS28115 or PFLU_RS22480) and PFLU_RS02465 and PFLU_RS07665 and PFLU_RS00005 and PFLU_RS27015 and unknown genes and PFLU_RS23905 and PFLU_RS26600 and PFLU_RS23025 and PFLU_RS00020 and PFLU_RS29900 and PFLU_RS22430 and unknown gene and PFLU_RS23900 and PFLU_RS08085 and PFLU_RS01980 and PFLU_RS02475 and PFLU_RS27530 and PFLU_RS06350 and PFLU_RS00010 and unknown gene and PFLU_RS22490

3. Protein biosynthesis (pbiosynthesis)
   => Protein biosynthesis  (cytoplasm)
   Genes: PFLU_RS18875 and PFLU_RS04290 and PFLU_RS20320 and PFLU_RS23270 and PFLU_RS20310 and PFLU_RS27050 and PFLU_RS25370 and PFLU_RS04160 and PFLU_RS27120 and PFLU_RS24105 and (PFLU_RS05495 or PFLU_RS01985) and PFLU_RS06075 and PFLU_RS27135 and PFLU_RS01975 and PFLU_RS23070 and PFLU_RS06360 and PFLU_RS27060 and PFLU_RS20300 and PFLU_RS02635 and PFLU_RS27095 and PFLU_RS27190 and PFLU_RS27205 and PFLU_RS27110 and PFLU_RS20295 and unknown gene and PFLU_RS05750 and PFLU_RS04300 and PFLU_RS29430 and PFLU_RS27115 and PFLU_RS04295 and PFLU_RS27085 and PFLU_RS04185 and PFLU_RS27130 and PFLU_RS02640 and PFLU_RS00085 and PFLU_RS27210 and PFLU_RS00050 and PFLU_RS27075 and PFLU_RS27165 and PFLU_RS03810 and PFLU_RS24795 and PFLU_RS27170 and PFLU_RS06275 and PFLU_RS27140 and unknown gene and PFLU_RS26590 and PFLU_RS03795 and PFLU_RS27105 and PFLU_RS25375 and PFLU_RS27145 and (PFLU_RS12700 or PFLU_RS05220) and PFLU_RS00055 and PFLU_RS02650 and PFLU_RS20305 and PFLU_RS04190 and PFLU_RS27055 and PFLU_RS27215 and PFLU_RS27125 and PFLU_RS27040 and PFLU_RS29435 and PFLU_RS31235 and PFLU_RS27150 and PFLU_RS27295 and PFLU_RS20650 and PFLU_RS27160 and PFLU_RS31160 and PFLU_RS27070 and PFLU_RS27155 and PFLU_RS24565 and PFLU_RS18510 and PFLU_RS27090 and PFLU_RS27100 and PFLU_RS31170 and PFLU_RS24580 and PFLU_RS25795 and PFLU_RS27080 and PFLU_RS27185

4. RNA transcription (rtranscription)
   => RNA transcription  (cytoplasm)
   Genes: PFLU_RS27200 and unknown gene and PFLU_RS27045 and PFLU_RS27500 and PFLU_RS27195 and PFLU_RS27535 and PFLU_RS05260 and unknown gene and PFLU_RS25815 and unknown gene and PFLU_RS24570 and PFLU_RS31230 and PFLU_RS21190

Boundary reactions, cytoplasm, leaves the system: 4-Hydroxy-benzyl alcohol; 5-deoxyribose; 5-Methylthio-D-ribose; S-Adenosyl-4-methylthio-2-oxobutanoate; Sodium; Biotin; 5-Deoxyadenosine; [ThiS protein].

Boundary reactions, extracellular, both ways: 1,5-Diaminopentane; 2-Hydroxyphenylacetate; (3,4-dihydroxyphenyl)acetate; 4-Aminobutanoate; 4-Amino-5-hydroxymethyl-2-methylpyrimidine; 5-Aminosalicylic Acid (Mesalamine); 5-Fluorouracil; Malonate; L-cysteate(1-); 4-Aminobenzoyl-Beta-Alanine; Acetate; N-Acetyl-5-Aminosalicylic Acid; Acetoacetate; N-acetyl-D-glucosamine; N-Acetylisoniazid; Adenine; Adenosylcobalamin; 2-Oxoglutarate; D-alanine; L-alanine; L-alanyl-L-aspartate; L-alanyl-L-glutamine; L-alanyl-L-glutamate; L-alanylglycine; L-alanyl-L-histidine; L-alanyl-L-leucine; L-alanyl-L-threonine; Allantoin; L-arabinose; Arbutin; L-arginine; L-asparagine; arsenite; arsenate; L-aspartate; (R)-3-hydroxybutyrate; Butyrate; butanesulfonate; benzoate; Benzamide; Balsalazide; calcium(2+); Cob(I)alamin; Cob(II)alamin; Cadmium; L-cysteinylglycine; Choline; Citrate; Chloride; Carbon dioxide; Co2+; cytosine; Cu2+; Cyanate; 5,6-Dihydro-5-fluorouracil; 2,3-dihydroxicinnamic acid; 1,4-Dihydroxy-2-naphthoyl-CoA; 3-(2,3-Dihydroxyphenyl)propanoate; 2-deoxy-D-ribose; Ethanolamine; ethanesulfonate; 5-Fluorocytosine; Fe2+; Fe3+; D-Fructose; Fumarate; D-Galactose; D-Galactarate; D-Galactonate; galactitol; D-Galacturonate; D-Glucosamine; glycolaldehyde; D-glucose; D-gluconate; D-glucarate(2-); D-glucuronate; L-glutamine; L-glutamate; Glycine; Glycyl-L-asparagine; Glycyl-L-aspartate; glycine betaine; Glycerol; Glycerol 3-phosphate; Gly-Cys; Glycyl-L-glutamine; Glycyl-L-glutamate; Glycylleucine; Glycyl-L-methionine; Glycylphenylalanine; Glycylproline; Glycyl-L-tyrosine; proton; Water; Hydrogen sulfide; Hexadecanoate (n-C16:0); hexanesulfonate; Hg2+; L-histidine; Hypoxanthine; L-isoleucine; Indole; Isethionic acid; Isoniazid; potassium; D-lactate; L-lactate; L-leucine; L-lysine; L-malate; Maltose; Maltohexaose; maltotriose; D-Mannose; methanol; D-Methionine; L-methionine; L-methionyl-L-alanine; L-methionine-R-sulfoxide; L-Methionine Sulfoxide; magnesium; Mn2+; D-Mannitol; 3-(n-Morpholino)Propanesulfonic Acid; Menaquinone 8; methanesulfonate; Sodium; Neoprontosil; Ammonium; NMN; Nitrite; Nitrate; O2; octadecanoate (n-C18:0); Olsalazine; Ornithine; oxalate(2-); Lead; L-phenylalanine; Protoheme; hydrogenphosphate; Pimelate; (R)-Pantothenate; Propionate; Diphosphate; L-proline; Prontosil; Putrescine; Pyruvate.

Boundary reactions, extracellular, both ways: D-ribose; Riboflavin; Salicin; Sulfanilamide; D-glucitol; D-serine; L-serine; Siroheme; sulfate; Spermidine; Sulfasalazine; Succinate; Sucrose; sulfoacetate; Sulfapyridine; 1,2,4-Triaminobenzene; Taurine; Thiamin; Trehalose; L-tryptophan; thiosulfate(2-); tetradecanoate (n-C14:0); L-tyrosine; uracil; Urea; L-valine; Xanthine; aldehydo-D-xylose; Zinc.

Boundary reactions, cytoplasm, both ways: Produced biomass; Peptidoglycan polymer (n-1 subunits); Sulfur; Thiocarboxy-[ThiS protein].